One subsystem of Lactobacillus reuteri strain M27U15 (Tjmoutinho/Lactobacillus), a genome-scale metabolic model of Limosilactobacillus reuteri: 15 reactions and 16 genes.
The model file names no subsystems; reactions are grouped by the subsystem or pathway that their identifiers have in BiGG, VMH, KEGG or MetaCyc, so a group may be only a fragment of its pathway.

1. ATP:L-aspartate 4-phosphotransferase, EC 2.7.2.4
   ATP + L-Aspartate <=> ADP + 4-Phospho-L-aspartate  (cytosol)
   Genes: 1598_._308_._peg_._154

2. L-Aspartate-4-semialdehyde:NADP+ oxidoreductase (phosphorylating), EC 1.2.1.11
   NADPH + H+ + 4-Phospho-L-aspartate => NADP + Phosphate + L-Aspartate4-semialdehyde  (cytosol)
   Genes: 1598_._308_._peg_._147 or 1598_._308_._peg_._147

3. L-Homoserine:NAD+ oxidoreductase, EC 1.1.1.3
   NAD + L-Homoserine <=> NADH + H+ + L-Aspartate4-semialdehyde  (cytosol)
   Genes: 1598_._308_._peg_._973 or 1598_._308_._peg_._973

4. L-Homoserine:NADP+ oxidoreductase, EC 1.1.1.3
   NADP + L-Homoserine <=> NADPH + H+ + L-Aspartate4-semialdehyde  (cytosol)
   Genes: 1598_._308_._peg_._973 or 1598_._308_._peg_._973

5. ATP:(R)-glycerate 3-phosphotransferase, EC 2.7.1.31
   ATP + Glycerate <=> ADP + H+ + 3-Phosphoglycerate  (cytosol)
   Genes: 1598_._308_._peg_._144

6. ATP:L-homoserine O-phosphotransferase, EC 2.7.1.39
   ATP + L-Homoserine <=> ADP + H+ + O-Phospho-L-homoserine  (cytosol)
   Genes: 1598_._308_._peg_._974

7. O-phospho-L-homoserine phosphate-lyase (adding water;L-threonine-forming), EC 4.2.3.1, 4.2.99.2
   H2O + O-Phospho-L-homoserine => Phosphate + L-Threonine  (cytosol)
   Genes: 1598_._308_._peg_._972

8. rxn12191, EC 1.1.1.-, 1.1.1.1
   NADP + Choline <=> NADPH + H+ + Betaine aldehyde  (cytosol)
   Genes: 1598_._308_._peg_._1370 or 1598_._308_._peg_._422 or 1598_._308_._peg_._921

9. choline dehydrogenase, EC 1.1.1.1
   NAD + Choline <=> NADH + H+ + Betaine aldehyde  (cytosol)
   Genes: 1598_._308_._peg_._1370 or 1598_._308_._peg_._422 or 1598_._308_._peg_._921

10. L-cystathionine cysteine-lyase (deaminating; 2-oxobutanoate-forming), EC 4.4.1.1
   H2O + Cystathionine => NH3 + L-Cysteine + 2-Oxobutyrate  (cytosol)
   Genes: 1598_._308_._peg_._863

11. L-serine hydro-lyase (adding hydrogen sulfide, L-cysteine-forming), EC 4.2.1.22
   L-Serine + H+ + H2S <=> H2O + L-Cysteine  (cytosol)
   Genes: 1598_._308_._peg_._1290

12. L-serine ammonia-lyase, EC 4.2.1.13, 4.3.1.17, 4.3.1.19
   L-Serine => NH3 + Pyruvate  (cytosol)
   Genes: 1598_._308_._peg_._1533 and 1598_._308_._peg_._1534

13. 5,10-Methylenetetrahydrofolate:glycine hydroxymethyltransferase, EC 2.1.2.1
   H2O + Glycine + 5-10-Methylenetetrahydrofolate <=> L-Serine + Tetrahydrofolate  (cytosol)
   Genes: 1598_._308_._peg_._762

14. L-serine hydro-lyase [adding 1-C-(indol-3-yl)glycerol 3-phosphate; L-tryptophan and glyceraldehyde-3-phosphate-forming], EC 4.2.1.20
   L-Serine + Indoleglycerol phosphate => H2O + L-Tryptophan + Glyceraldehyde3-phosphate  (cytosol)
   Genes: 1598_._308_._peg_._7

15. S-aminomethyldihydrolipoylprotein:(6S)-tetrahydrofolate aminomethyltransferase (ammonia-forming), EC 2.1.2.10
   Tetrahydrofolate + S-Aminomethyldihydrolipoylprotein => NH3 + 5-10-Methylenetetrahydrofolate + Dihydrolipolprotein  (cytosol)
   Genes: 1598_._308_._peg_._984

Genes: 1598_._308_._peg_._1533, 1598_._308_._peg_._1534, 1598_._308_._peg_._154, 1598_._308_._peg_._144, 1598_._308_._peg_._762, 1598_._308_._peg_._973, 1598_._308_._peg_._147, 1598_._308_._peg_._974, 1598_._308_._peg_._1370, 1598_._308_._peg_._422, 1598_._308_._peg_._921, 1598_._308_._peg_._972, 1598_._308_._peg_._1290, 1598_._308_._peg_._984, 1598_._308_._peg_._863, 1598_._308_._peg_._7

Subsystem: Glycine, serine and threonine metabolism